Phosphatidylcholine Biosynthesis PC(20:3(8Z,11Z,14Z)/22:5(4Z,7Z,10Z,13Z,16Z)) (SMP0014703, PW015574)

Organism: Homo sapiens
Category: Metabolite Pathway / Metabolic

Description
Phosphatidylcholines (PC) are a class of phospholipids that incorporate a phosphocholine headgroup into a diacylglycerol backbone. They are the most abundant phospholipid in eukaryotic cell membranes and has both structural and signalling roles. In eukaryotes, there exist two phosphatidylcholine biosynthesis pathways: the Kennedy pathway and the methylation pathway. The Kennedy pathway begins with the direct phosphorylation of free choline into phosphocholine followed by conversion into CDP-choline and subsequently phosphatidylcholine. It is the major synthesis route in animals. The methylation pathway involves the 3 successive methylations of phosphatidylethanolamine to form phosphatidylcholine. The first reaction of the Kennedy pathway involves the cytosol-localized enzyme choline/ethanolamine kinase catalyzing the conversion of choline into phosphocholine. Second, choline-phosphate cytidylyltransferase, localized to the endoplasmic reticulum membrane, catalyzes the conversion of phosphocholine to CDP-choline. Last, choline/ethanolaminephosphotransferase catalyzes phosphatidylcholine biosynthesis from CDP-choline. It requires either magnesium or manganese ions as cofactors. A parallel Kennedy pathway forms phosphatidylethanolamine from ethanolamine - the only difference being a different enzyme, ethanolamine-phosphate cytidylyltransferase, catalyzing the second step. Phosphatidylethanolamine is also synthesized from phosphatidylserine in the mitochondrial membrane by phosphatidylserine decarboxylase. Phosphatidylethanolamine funnels into the methylation pathway in which phosphatidylethanolamine N-methyltransferase (PEMT) then catalyzes three sequential N-methylation steps to convert phosphatidylethanolamine to phosphatidylcholine. PEMT uses S-adenosyl-L-methionine as a methyl donor.

Reactions and transport
1. PS(20:3(8Z,11Z,14Z)/22:5(4Z,7Z,10Z,13Z,16Z)) => PE(20:3(8Z,11Z,14Z)/22:5(4Z,7Z,10Z,13Z,16Z)) + Carbon dioxide; catalyst: Phosphatidylserine decarboxylase proenzyme (PISD)
2. PE(20:3(8Z,11Z,14Z)/22:5(4Z,7Z,10Z,13Z,16Z)) + S-Adenosylmethionine => S-Adenosylhomocysteine + PE-NMe(20:3(8Z,11Z,14Z)/22:5(4Z,7Z,10Z,13Z,16Z)); catalyst: Phosphatidylethanolamine N-methyltransferase (PEMT)
3. PE-NMe(20:3(8Z,11Z,14Z)/22:5(4Z,7Z,10Z,13Z,16Z)) + S-Adenosylmethionine => S-Adenosylhomocysteine + PE-NMe2(20:3(8Z,11Z,14Z)/22:5(4Z,7Z,10Z,13Z,16Z)); catalyst: Phosphatidylethanolamine N-methyltransferase (PEMT); EC 2.1.1.71
4. PE-NMe2(20:3(8Z,11Z,14Z)/22:5(4Z,7Z,10Z,13Z,16Z)) + S-Adenosylmethionine => PC(20:3(8Z,11Z,14Z)/22:5(4Z,7Z,10Z,13Z,16Z)) + S-Adenosylhomocysteine; catalyst: Phosphatidylethanolamine N-methyltransferase (PEMT); EC 2.1.1.71
5. Ethanolamine + Adenosine triphosphate => Adenosine diphosphate + Hydrogen Ion + O-Phosphoethanolamine; catalyst: Choline kinase alpha (CHKA); EC 2.7.1.82
6. Cytidine triphosphate + O-Phosphoethanolamine => CDP-Ethanolamine + Pyrophosphate; catalyst: Ethanolamine-phosphate cytidylyltransferase (PCYT2); EC 2.7.7.14
7. CDP-Ethanolamine + DG(20:3(8Z,11Z,14Z)/22:5(4Z,7Z,10Z,13Z,16Z)/0:0) => Cytidine monophosphate + PE(20:3(8Z,11Z,14Z)/22:5(4Z,7Z,10Z,13Z,16Z)); catalyst: Choline/ethanolaminephosphotransferase 1 (CEPT1)
8. Choline + Adenosine triphosphate => Adenosine diphosphate + Phosphorylcholine; catalyst: Choline kinase alpha (CHKA)
9. Cytidine triphosphate + Phosphorylcholine => CDP-Choline + Pyrophosphate; catalyst: Choline-phosphate cytidylyltransferase A (PCYT1A); EC 2.7.7.15
10. CDP-Choline + DG(20:3(8Z,11Z,14Z)/22:5(4Z,7Z,10Z,13Z,16Z)/0:0) => Cytidine monophosphate + PC(20:3(8Z,11Z,14Z)/22:5(4Z,7Z,10Z,13Z,16Z)) + Hydrogen Ion; catalyst: Choline/ethanolaminephosphotransferase 1 (CEPT1)

Proteins
Phosphatidylethanolamine N-methyltransferase (PEMT, Q9UBM1); Phosphatidylserine decarboxylase proenzyme (PISD, Q9UG56); Ethanolamine-phosphate cytidylyltransferase (PCYT2, Q99447); Choline/ethanolaminephosphotransferase 1 (CEPT1, Q9Y6K0); Choline kinase alpha (CHKA, P35790); Choline-phosphate cytidylyltransferase A (PCYT1A, P49585)

Metabolites
Adenosine diphosphate; Adenosine triphosphate; CDP-Choline; CDP-Ethanolamine; Carbon dioxide; Choline; Cytidine monophosphate; Cytidine triphosphate; DG(20:3(8Z,11Z,14Z)/22:5(4Z,7Z,10Z,13Z,16Z)/0:0); Ethanolamine; Hydrogen Ion; O-Phosphoethanolamine; PC(20:3(8Z,11Z,14Z)/22:5(4Z,7Z,10Z,13Z,16Z)); PE(20:3(8Z,11Z,14Z)/22:5(4Z,7Z,10Z,13Z,16Z)); PE-NMe(20:3(8Z,11Z,14Z)/22:5(4Z,7Z,10Z,13Z,16Z)); PE-NMe2(20:3(8Z,11Z,14Z)/22:5(4Z,7Z,10Z,13Z,16Z)); PS(20:3(8Z,11Z,14Z)/22:5(4Z,7Z,10Z,13Z,16Z)); Phosphorylcholine; Pyrophosphate; S-Adenosylhomocysteine; S-Adenosylmethionine

References
PMID 19915674, PMID 22791820, PMID 10893425, PMID 24387990, PMID 24387991, PMID 7918629, PMID 9083101, PMID 14702039